Pathway: Inositol phosphate metabolism - Methanocaldococcus lauensis SG7
KEGG pathway mesg00562
Organism: Methanocaldococcus lauensis SG7 (Prokaryotes > Archaea > Methanobacteriota > Methanocaldococcus)
The steps and any description are KEGG's general ones. This genome's genes are matched to them by orthology.
Class: Metabolism > Carbohydrate metabolism

[Reactions]
- 1D-myo-Inositol 3-phosphate => myo-Inositol. 1D-myo-Inositol 3-phosphate + H2O <=> myo-Inositol + Orthophosphate (R01187, EC 3.1.3.25). Catalysed by myo-inositol-1(or 4)-monophosphatase: suhB (MLAUSG7_1371).
- Inositol 1-phosphate => myo-Inositol. Inositol 1-phosphate + H2O <=> myo-Inositol + Orthophosphate (R01185, EC 3.1.3.25). Catalysed by myo-inositol-1(or 4)-monophosphatase: suhB.
- Glycerone phosphate => D-Glyceraldehyde 3-phosphate. D-Glyceraldehyde 3-phosphate <=> Glycerone phosphate (R01015, EC 5.3.1.1). Catalysed by triosephosphate isomerase (TIM): tpiA (MLAUSG7_1342).
- myo-Inositol 4-phosphate => myo-Inositol. myo-Inositol 4-phosphate + H2O <=> myo-Inositol + Orthophosphate (R01186, EC 3.1.3.25). Catalysed by myo-inositol-1(or 4)-monophosphatase: suhB.
